# Cardiolipin Biosynthesis CL(a-13:0/a-17:0/a-25:0/i-19:0)[rac] (SMP0418788)

Organism: Mus musculus
Category: Metabolite Pathway / Metabolic

## Summary
Cardiolipin (CL) is an important component of the inner mitochondrial membrane where it constitutes about 20% of the total lipid composition. It is essential for the optimal function of numerous enzymes that are involved in mitochondrial energy metabolism (Wikipedia). Cardiolipin biosynthesis occurs mainly in the mitochondria, but there also exists an alternative synthesis route for CDP-diacylglycerol that takes place in the endoplasmic reticulum. This second route may supplement this pathway. All membrane-localized enzymes are coloured dark green in the image. First, dihydroxyacetone phosphate (or glycerone phosphate) from glycolysis is used by the cytosolic enzyme glycerol-3-phosphate dehydrogenase [NAD(+)] to synthesize sn-glycerol 3-phosphate. Second, the mitochondrial outer membrane enzyme glycerol-3-phosphate acyltransferase esterifies an acyl-group to the sn-1 position of sn-glycerol 3-phosphate to form 1-acyl-sn-glycerol 3-phosphate (lysophosphatidic acid or LPA). Third, the enzyme 1-acyl-sn-glycerol-3-phosphate acyltransferase converts LPA into phosphatidic acid (PA or 1,2-diacyl-sn-glycerol 3-phosphate) by esterifying an acyl-group to the sn-2 position of the glycerol backbone. PA is then transferred to the inner mitochondrial membrane to continue cardiolipin synthesis. Fourth, magnesium-dependent phosphatidate cytidylyltransferase catalyzes the conversion of PA into CDP-diacylglycerol. Fifth, CDP-diacylglycerol--glycerol-3-phosphate 3-phosphatidyltransferase synthesizes phosphatidylglycerophosphate (PGP). Sixth, phosphatidylglycerophosphatase and protein-tyrosine phosphatase dephosphorylates PGP to form phosphatidylglycerol (PG). Last, cardiolipin synthase catalyzes the synthesis of cardiolipin by transferring a phosphatidyl group from a second CDP-diacylglycerol to PG. It requires a divalent metal cation cofactor.

## Proteins
Glycerol-3-phosphate dehydrogenase [NAD(+)], cytoplasmic (Gpd1, P13707); Glycerol-3-phosphate dehydrogenase [NAD(+)], cytoplasmic (Gpd1, Q5DTS5); 1-Acyl-sn-glycerol-3-phosphate acyltransferase epsilon (Agpat5, Q9D1E8); 1-acyl-sn-glycerol-3-phosphate acyltransferase epsilon (Agpat5, Q8CGN6); Phosphatidate cytidylyltransferase 2 (Cds2, Q99L43); Phosphatidate cytidylyltransferase 2 (Cds2, Q6NSU1); CDP-diacylglycerol--glycerol-3-phosphate 3-phosphatidyltransferase, mitochondrial (Pgs1, Q8BHF7); CDP-diacylglycerol--glycerol-3-phosphate 3-phosphatidyltransferase, mitochondrial (Pgs1, Q8R4R7); Phosphatidylglycerophosphatase and protein-tyrosine phosphatase 1 (Ptpmt1, Q66GT5); Phosphatidylglycerophosphatase and protein-tyrosine phosphatase 1 (Ptpmt1, Q9D622); Glycerol-3-phosphate acyltransferase; Cardiolipin synthase

## Genes in the diagram
Gpam, Crls1

## Metabolites
Anteisoheptadecanoyl-CoA; Anteisotridecanoyl-CoA; CDP-DG(a-13:0/a-17:0); CDP-DG(a-25:0/i-19:0); Coenzyme A; Cytidine monophosphate; Cytidine triphosphate; Dihydroxyacetone phosphate; Glycerol 3-phosphate; Hydrogen Ion; LysoPA(a-13:0/0:0); NAD; NADH; PA(a-13:0/a-17:0); PG(16:0/16:0); PGP(a-13:0/a-17:0); Phosphate; Pyrophosphate; Water

## Reactions among these elements
1. Dihydroxyacetone phosphate + NADH => Glycerol 3-phosphate + NAD; enzyme: Glycerol-3-phosphate dehydrogenase [NAD(+)], cytoplasmic (Gpd1)
2. Anteisotridecanoyl-CoA + Glycerol 3-phosphate => Coenzyme A + LysoPA(a-13:0/0:0); enzyme: Glycerol-3-phosphate acyltransferase
3. LysoPA(a-13:0/0:0) + Anteisoheptadecanoyl-CoA => PA(a-13:0/a-17:0) + Coenzyme A; enzyme: 1-Acyl-sn-glycerol-3-phosphate acyltransferase epsilon
4. Cytidine triphosphate + PA(a-13:0/a-17:0) => Pyrophosphate + CDP-DG(a-13:0/a-17:0); enzyme: Phosphatidate cytidylyltransferase 2
5. CDP-DG(a-13:0/a-17:0) + Glycerol 3-phosphate => PGP(a-13:0/a-17:0) + Cytidine monophosphate; enzyme: CDP-diacylglycerol--glycerol-3-phosphate 3-phosphatidyltransferase, mitochondrial

## References
PMID 3027100, PMID 3755721, PMID 3015943, PMID 1721057, PMID 16682971, PMID 16141072